One subsystem of P2_F2 (Mvgnu/glyclact), a genome-scale metabolic model of an organism or community that the file does not name: 3 reactions.
The model file names no subsystems; reactions are grouped by the subsystem or pathway that their identifiers have in BiGG, VMH, KEGG or MetaCyc, so a group may be only a fragment of its pathway.

Boundary reactions, extracellular space, leaves the system: Acetamide.
Boundary reactions, cytosol, both ways: Biotin.
Boundary reactions, cytosol, leaves the system: 4,5-dihydroxy-2,3-pentanedione.

Subsystem: Transport of unknown mechanism